Pathway: Metabolic pathways - Kyrpidia tusciae (part 1 of 7)
KEGG pathway bts01100
Organism: Kyrpidia tusciae (Prokaryotes > Bacteria > Bacilli > Kyrpidia)
Genes are placed on KEGG's reference pathway by orthology. The organism may not use every step.
Class: Pathway map

Fatty acid biosynthesis, elongation (module M00083, complete in this genome)
Step 1: Acetyl-[acyl-carrier protein] + Malonyl-[acyl-carrier protein] <=> Acetoacetyl-[acp]. Acetyl-[acyl-carrier protein] + Malonyl-[acyl-carrier protein] <=> Acetoacetyl-[acp] + CO2 + Acyl-carrier protein (R04355, EC 2.3.1.179). Catalysed by 3-oxoacyl-[acyl-carrier-protein] synthase II: Btus_1054, Btus_1445.
Step 2: Acetoacetyl-[acp] <=> (3R)-3-Hydroxybutanoyl-[acyl-carrier protein]. (3R)-3-Hydroxybutanoyl-[acyl-carrier protein] + NADP+ <=> Acetoacetyl-[acp] + NADPH + H+ (R04533, EC 1.1.1.100). Catalysed by 3-oxoacyl-[acyl-carrier protein] reductase: Btus_0471, Btus_0756, Btus_1260, Btus_1443, Btus_1586, Btus_1870, Btus_1974, Btus_2337, Btus_3057.
Step 3: (3R)-3-Hydroxybutanoyl-[acyl-carrier protein] <=> But-2-enoyl-[acyl-carrier protein]. (3R)-3-Hydroxybutanoyl-[acyl-carrier protein] <=> But-2-enoyl-[acyl-carrier protein] + H2O (R04428, EC 4.2.1.59). Catalysed by 3-hydroxyacyl-[acyl-carrier-protein] dehydratase: Btus_3207.
Step 4: But-2-enoyl-[acyl-carrier protein] <=> Butyryl-[acp]. Butyryl-[acp] + NAD+ <=> But-2-enoyl-[acyl-carrier protein] + NADH + H+ (R04429, EC 1.3.1.9). Catalysed by enoyl-[acyl-carrier protein] reductase I: Btus_1047; enoyl-[acyl-carrier protein] reductase II: Btus_3019. Alternatively: Butyryl-[acp] + NADP+ <=> But-2-enoyl-[acyl-carrier protein] + NADPH + H+ (R04430, EC 1.3.1.10, 1.3.1.104). Catalysed by enoyl-[acyl-carrier protein] reductase I: Btus_1047; enoyl-[acyl-carrier protein] reductase III: Btus_2604.
Step 5: Butyryl-[acp] + Malonyl-[acyl-carrier protein] <=> 3-Oxohexanoyl-[acp]. Butyryl-[acp] + Malonyl-[acyl-carrier protein] <=> 3-Oxohexanoyl-[acp] + CO2 + Acyl-carrier protein (R04952, EC 2.3.1.179). Catalysed by 3-oxoacyl-[acyl-carrier-protein] synthase II: Btus_1054, Btus_1445.
Step 6: 3-Oxohexanoyl-[acp] <=> (3R)-3-Hydroxyhexanoyl-[acyl-carrier protein]. (3R)-3-Hydroxyhexanoyl-[acyl-carrier protein] + NADP+ <=> 3-Oxohexanoyl-[acp] + NADPH + H+ (R04953, EC 1.1.1.100). Catalysed by 3-oxoacyl-[acyl-carrier protein] reductase: Btus_0471, Btus_0756, Btus_1260, Btus_1443, Btus_1586, Btus_1870, Btus_1974, Btus_2337, Btus_3057.
Step 7: (3R)-3-Hydroxyhexanoyl-[acyl-carrier protein] <=> trans-Hex-2-enoyl-[acp]. (3R)-3-Hydroxyhexanoyl-[acyl-carrier protein] <=> trans-Hex-2-enoyl-[acp] + H2O (R04954, EC 4.2.1.59). Catalysed by 3-hydroxyacyl-[acyl-carrier-protein] dehydratase: Btus_3207.
Step 8: trans-Hex-2-enoyl-[acp] <=> Hexanoyl-[acp]. Hexanoyl-[acp] + NAD+ <=> trans-Hex-2-enoyl-[acp] + NADH + H+ (R04955, EC 1.3.1.9). Catalysed by enoyl-[acyl-carrier protein] reductase I: Btus_1047; enoyl-[acyl-carrier protein] reductase II: Btus_3019. Alternatively: Hexanoyl-[acp] + NADP+ <=> trans-Hex-2-enoyl-[acp] + NADPH + H+ (R04956, EC 1.3.1.10, 1.3.1.104). Catalysed by enoyl-[acyl-carrier protein] reductase I: Btus_1047; enoyl-[acyl-carrier protein] reductase III: Btus_2604.
Step 9: Hexanoyl-[acp] + Malonyl-[acyl-carrier protein] <=> 3-Oxooctanoyl-[acp]. Hexanoyl-[acp] + Malonyl-[acyl-carrier protein] <=> 3-Oxooctanoyl-[acp] + CO2 + Acyl-carrier protein (R04957, EC 2.3.1.179). Catalysed by 3-oxoacyl-[acyl-carrier-protein] synthase II: Btus_1054, Btus_1445.
Step 10: 3-Oxooctanoyl-[acp] <=> (3R)-3-Hydroxyoctanoyl-[acyl-carrier protein]. (3R)-3-Hydroxyoctanoyl-[acyl-carrier protein] + NADP+ <=> 3-Oxooctanoyl-[acp] + NADPH + H+ (R04536, EC 1.1.1.100). Catalysed by 3-oxoacyl-[acyl-carrier protein] reductase: Btus_0471, Btus_0756, Btus_1260, Btus_1443, Btus_1586, Btus_1870, Btus_1974, Btus_2337, Btus_3057.
Step 11: (3R)-3-Hydroxyoctanoyl-[acyl-carrier protein] <=> trans-Oct-2-enoyl-[acp]. (3R)-3-Hydroxyoctanoyl-[acyl-carrier protein] <=> trans-Oct-2-enoyl-[acp] + H2O (R04537, EC 4.2.1.59). Catalysed by 3-hydroxyacyl-[acyl-carrier-protein] dehydratase: Btus_3207.
Step 12: trans-Oct-2-enoyl-[acp] <=> Octanoyl-[acp]. Octanoyl-[acp] + NAD+ <=> trans-Oct-2-enoyl-[acp] + NADH + H+ (R04958, EC 1.3.1.9). Catalysed by enoyl-[acyl-carrier protein] reductase I: Btus_1047; enoyl-[acyl-carrier protein] reductase II: Btus_3019. Alternatively: Octanoyl-[acp] + NADP+ <=> trans-Oct-2-enoyl-[acp] + NADPH + H+ (R04959, EC 1.3.1.10, 1.3.1.104). Catalysed by enoyl-[acyl-carrier protein] reductase I: Btus_1047; enoyl-[acyl-carrier protein] reductase III: Btus_2604.
Step 13: Octanoyl-[acp] + Malonyl-[acyl-carrier protein] <=> 3-Oxodecanoyl-[acp]. Octanoyl-[acp] + Malonyl-[acyl-carrier protein] <=> 3-Oxodecanoyl-[acp] + CO2 + Acyl-carrier protein (R04960, EC 2.3.1.179). Catalysed by 3-oxoacyl-[acyl-carrier-protein] synthase II: Btus_1054, Btus_1445.
Step 14: 3-Oxodecanoyl-[acp] <=> (3R)-3-Hydroxydecanoyl-[acyl-carrier protein]. (3R)-3-Hydroxydecanoyl-[acyl-carrier protein] + NADP+ <=> 3-Oxodecanoyl-[acp] + NADPH (R04534, EC 1.1.1.100). Catalysed by 3-oxoacyl-[acyl-carrier protein] reductase: Btus_0471, Btus_0756, Btus_1260, Btus_1443, Btus_1586, Btus_1870, Btus_1974, Btus_2337, Btus_3057.
Step 15: (3R)-3-Hydroxydecanoyl-[acyl-carrier protein] <=> trans-Dec-2-enoyl-[acp]. (3R)-3-Hydroxydecanoyl-[acyl-carrier protein] <=> trans-Dec-2-enoyl-[acp] + H2O (R04535, EC 4.2.1.59). Catalysed by 3-hydroxyacyl-[acyl-carrier-protein] dehydratase: Btus_3207.
Step 16: trans-Dec-2-enoyl-[acp] <=> Decanoyl-[acp]. Decanoyl-[acp] + NAD+ <=> trans-Dec-2-enoyl-[acp] + NADH + H+ (R04961, EC 1.3.1.9). Catalysed by enoyl-[acyl-carrier protein] reductase I: Btus_1047; enoyl-[acyl-carrier protein] reductase II: Btus_3019. Alternatively: Decanoyl-[acp] + NADP+ <=> trans-Dec-2-enoyl-[acp] + NADPH + H+ (R04962, EC 1.3.1.10, 1.3.1.104). Catalysed by enoyl-[acyl-carrier protein] reductase I: Btus_1047; enoyl-[acyl-carrier protein] reductase III: Btus_2604.
Step 17: Decanoyl-[acp] + Malonyl-[acyl-carrier protein] <=> 3-Oxododecanoyl-[acp]. Decanoyl-[acp] + Malonyl-[acyl-carrier protein] <=> 3-Oxododecanoyl-[acp] + CO2 + Acyl-carrier protein (R04963, EC 2.3.1.179). Catalysed by 3-oxoacyl-[acyl-carrier-protein] synthase II: Btus_1054, Btus_1445.
Step 18: 3-Oxododecanoyl-[acp] <=> (3R)-3-Hydroxydodecanoyl-[acyl-carrier protein]. (3R)-3-Hydroxydodecanoyl-[acyl-carrier protein] + NADP+ <=> 3-Oxododecanoyl-[acp] + NADPH + H+ (R04964, EC 1.1.1.100). Catalysed by 3-oxoacyl-[acyl-carrier protein] reductase: Btus_0471, Btus_0756, Btus_1260, Btus_1443, Btus_1586, Btus_1870, Btus_1974, Btus_2337, Btus_3057.
Step 19: (3R)-3-Hydroxydodecanoyl-[acyl-carrier protein] <=> trans-Dodec-2-enoyl-[acp]. (3R)-3-Hydroxydodecanoyl-[acyl-carrier protein] <=> trans-Dodec-2-enoyl-[acp] + H2O (R04965, EC 4.2.1.59). Catalysed by 3-hydroxyacyl-[acyl-carrier-protein] dehydratase: Btus_3207.
Step 20: trans-Dodec-2-enoyl-[acp] <=> Dodecanoyl-[acyl-carrier protein]. Dodecanoyl-[acyl-carrier protein] + NAD+ <=> trans-Dodec-2-enoyl-[acp] + NADH + H+ (R04724, EC 1.3.1.9). Catalysed by enoyl-[acyl-carrier protein] reductase I: Btus_1047; enoyl-[acyl-carrier protein] reductase II: Btus_3019. Alternatively: Dodecanoyl-[acyl-carrier protein] + NADP+ <=> trans-Dodec-2-enoyl-[acp] + NADPH + H+ (R04725, EC 1.3.1.10, 1.3.1.104). Catalysed by enoyl-[acyl-carrier protein] reductase I: Btus_1047; enoyl-[acyl-carrier protein] reductase III: Btus_2604.
Step 21: Dodecanoyl-[acyl-carrier protein] + Malonyl-[acyl-carrier protein] <=> 3-Oxotetradecanoyl-[acp]. Dodecanoyl-[acyl-carrier protein] + Malonyl-[acyl-carrier protein] <=> 3-Oxotetradecanoyl-[acp] + CO2 + Acyl-carrier protein (R04726, EC 2.3.1.179). Catalysed by 3-oxoacyl-[acyl-carrier-protein] synthase II: Btus_1054, Btus_1445.
Step 22: 3-Oxotetradecanoyl-[acp] <=> (3R)-3-Hydroxytetradecanoyl-[acyl-carrier protein]. (3R)-3-Hydroxytetradecanoyl-[acyl-carrier protein] + NADP+ <=> 3-Oxotetradecanoyl-[acp] + NADPH + H+ (R04566, EC 1.1.1.100). Catalysed by 3-oxoacyl-[acyl-carrier protein] reductase: Btus_0471, Btus_0756, Btus_1260, Btus_1443, Btus_1586, Btus_1870, Btus_1974, Btus_2337, Btus_3057.
Step 23: (3R)-3-Hydroxytetradecanoyl-[acyl-carrier protein] <=> trans-Tetradec-2-enoyl-[acp]. (3R)-3-Hydroxytetradecanoyl-[acyl-carrier protein] <=> trans-Tetradec-2-enoyl-[acp] + H2O (R04568, EC 4.2.1.59). Catalysed by 3-hydroxyacyl-[acyl-carrier-protein] dehydratase: Btus_3207.
Step 24: trans-Tetradec-2-enoyl-[acp] <=> Tetradecanoyl-[acp]. Tetradecanoyl-[acp] + NAD+ <=> trans-Tetradec-2-enoyl-[acp] + NADH + H+ (R04966, EC 1.3.1.9). Catalysed by enoyl-[acyl-carrier protein] reductase I: Btus_1047; enoyl-[acyl-carrier protein] reductase II: Btus_3019. Alternatively: Tetradecanoyl-[acp] + NADP+ <=> trans-Tetradec-2-enoyl-[acp] + NADPH + H+ (R04967, EC 1.3.1.10, 1.3.1.104). Catalysed by enoyl-[acyl-carrier protein] reductase I: Btus_1047; enoyl-[acyl-carrier protein] reductase III: Btus_2604.
Step 25: Tetradecanoyl-[acp] + Malonyl-[acyl-carrier protein] <=> 3-Oxohexadecanoyl-[acp]. Tetradecanoyl-[acp] + Malonyl-[acyl-carrier protein] <=> 3-Oxohexadecanoyl-[acp] + CO2 + Acyl-carrier protein (R04968, EC 2.3.1.179). Catalysed by 3-oxoacyl-[acyl-carrier-protein] synthase II: Btus_1054, Btus_1445.
Step 26: 3-Oxohexadecanoyl-[acp] <=> (3R)-3-Hydroxypalmitoyl-[acyl-carrier protein]. (3R)-3-Hydroxypalmitoyl-[acyl-carrier protein] + NADP+ <=> 3-Oxohexadecanoyl-[acp] + NADPH + H+ (R04543, EC 1.1.1.100). Catalysed by 3-oxoacyl-[acyl-carrier protein] reductase: Btus_0471, Btus_0756, Btus_1260, Btus_1443, Btus_1586, Btus_1870, Btus_1974, Btus_2337, Btus_3057.
Step 27: (3R)-3-Hydroxypalmitoyl-[acyl-carrier protein] <=> trans-Hexadec-2-enoyl-[acp]. (3R)-3-Hydroxypalmitoyl-[acyl-carrier protein] <=> trans-Hexadec-2-enoyl-[acp] + H2O (R04544, EC 4.2.1.59). Catalysed by 3-hydroxyacyl-[acyl-carrier-protein] dehydratase: Btus_3207.
Step 28: trans-Hexadec-2-enoyl-[acp] <=> Hexadecanoyl-[acp]. Hexadecanoyl-[acp] + NAD+ <=> trans-Hexadec-2-enoyl-[acp] + NADH + H+ (R04969, EC 1.3.1.9). Catalysed by enoyl-[acyl-carrier protein] reductase I: Btus_1047; enoyl-[acyl-carrier protein] reductase II: Btus_3019. Alternatively: Hexadecanoyl-[acp] + NADP+ <=> trans-Hexadec-2-enoyl-[acp] + NADPH + H+ (R04970, EC 1.3.1.10, 1.3.1.104). Catalysed by enoyl-[acyl-carrier protein] reductase I: Btus_1047; enoyl-[acyl-carrier protein] reductase III: Btus_2604.

Citrate cycle (TCA cycle, Krebs cycle) (module M00009, complete in this genome)
Step 1: Acetyl-CoA + Oxaloacetate <=> Citrate. Citrate + CoA <=> Acetyl-CoA + H2O + Oxaloacetate (R00351, EC 2.3.3.1, 2.3.3.5). Catalysed by citrate synthase: Btus_2368, Btus_2400.
Step 2: Citrate <=> Isocitrate. Citrate <=> cis-Aconitate + H2O (R01325, EC 4.2.1.3). Catalysed by aconitate hydratase: Btus_2539. Then: Isocitrate <=> cis-Aconitate + H2O (R01900, EC 4.2.1.3). Catalysed by aconitate hydratase: Btus_2539. Alternatively: Citrate <=> Isocitrate (R01324, EC 4.2.1.3). Catalysed by aconitate hydratase: Btus_2539.
Step 3: Isocitrate <=> 2-Oxoglutarate. Isocitrate + NADP+ <=> Oxalosuccinate + NADPH + H+ (R01899, EC 1.1.1.42). Catalysed by isocitrate dehydrogenase: Btus_2429. Then: Oxalosuccinate <=> 2-Oxoglutarate + CO2 (R00268, EC 1.1.1.42). Catalysed by isocitrate dehydrogenase: Btus_2429. Alternatively: Isocitrate + NADP+ <=> 2-Oxoglutarate + CO2 + NADPH + H+ (R00267, EC 1.1.1.42). Catalysed by isocitrate dehydrogenase: Btus_2429. Alternatively: Isocitrate + NAD+ <=> 2-Oxoglutarate + CO2 + NADH + H+ (R00709, EC 1.1.1.41). Catalysed by isocitrate dehydrogenase (NAD+): Btus_2543.
Step 4: 2-Oxoglutarate + Enzyme N6-(lipoyl)lysine => [Dihydrolipoyllysine-residue succinyltransferase] S-succinyldihydrolipoyllysine. 2-Oxoglutarate + Thiamin diphosphate <=> 3-Carboxy-1-hydroxypropyl-ThPP + CO2 (R00621, EC 1.2.4.2). Catalysed by 2-oxoglutarate dehydrogenase E1 component: Btus_1382. Then: 3-Carboxy-1-hydroxypropyl-ThPP + Enzyme N6-(lipoyl)lysine <=> [Dihydrolipoyllysine-residue succinyltransferase] S-succinyldihydrolipoyllysine + Thiamin diphosphate (R03316, EC 1.2.4.2). Catalysed by 2-oxoglutarate dehydrogenase E1 component: Btus_1382. Alternatively: 2-Oxoglutarate + Enzyme N6-(lipoyl)lysine <=> [Dihydrolipoyllysine-residue succinyltransferase] S-succinyldihydrolipoyllysine + CO2 (R01700, EC 1.2.4.2). Catalysed by 2-oxoglutarate dehydrogenase E1 component: Btus_1382.
Step 5: [Dihydrolipoyllysine-residue succinyltransferase] S-succinyldihydrolipoyllysine => Succinyl-CoA + Enzyme N6-(dihydrolipoyl)lysine. Succinyl-CoA + Enzyme N6-(dihydrolipoyl)lysine <=> CoA + [Dihydrolipoyllysine-residue succinyltransferase] S-succinyldihydrolipoyllysine (R02570, EC 2.3.1.61). Catalysed by 2-oxoglutarate dehydrogenase E2 component (dihydrolipoamide succinyltransferase): Btus_1381.
Step 6: Enzyme N6-(dihydrolipoyl)lysine <=> Enzyme N6-(lipoyl)lysine. Enzyme N6-(dihydrolipoyl)lysine + NAD+ <=> Enzyme N6-(lipoyl)lysine + NADH + H+ (R07618, EC 1.8.1.4). Catalysed by dihydrolipoyl dehydrogenase: Btus_0313.
- Alternative to steps 4-5: 2-Oxoglutarate <=> Succinyl-CoA. 2 Reduced ferredoxin + Succinyl-CoA + CO2 + 2 H+ <=> 2 Oxidized ferredoxin + 2-Oxoglutarate + CoA (R01197, EC 1.2.7.11, 1.2.7.3). Catalysed by 2-oxoglutarate/2-oxoacid ferredoxin oxidoreductase subunit alpha: Btus_0492; 2-oxoglutarate/2-oxoacid ferredoxin oxidoreductase subunit beta: Btus_0491.
Step 7: Succinyl-CoA <=> Succinate. ATP + Succinate + CoA <=> ADP + Orthophosphate + Succinyl-CoA (R00405, EC 6.2.1.5). Catalysed by succinyl-CoA synthetase alpha subunit: Btus_1483; succinyl-CoA synthetase beta subunit: Btus_1482.
Step 8: Succinate <=> Fumarate. Quinone + Succinate <=> Hydroquinone + Fumarate (R02164, EC 1.3.5.1). Catalysed by succinate dehydrogenase flavoprotein subunit: Btus_0636; succinate dehydrogenase iron-sulfur subunit: Btus_0637; succinate dehydrogenase cytochrome b subunit: Btus_0635.
Step 9: Fumarate <=> (S)-Malate. (S)-Malate <=> Fumarate + H2O (R01082, EC 4.2.1.2). Catalysed by fumarate hydratase, class I: Btus_2615; fumarate hydratase, class II: Btus_0510.
Step 10: (S)-Malate <=> Oxaloacetate. (S)-Malate + NAD+ <=> Oxaloacetate + NADH + H+ (R00342, EC 1.1.1.37). Catalysed by malate dehydrogenase: Btus_2428.

Catechol meta-cleavage, catechol => acetyl-CoA / 4-methylcatechol => propanoyl-CoA (module M00569, complete in this genome)
Step 1: Catechol <=> 2-Hydroxymuconate semialdehyde. Catechol + Oxygen <=> 2-Hydroxymuconate semialdehyde (R00816, EC 1.13.11.2). Catalysed by catechol 2,3-dioxygenase: Btus_0957, Btus_2070, Btus_2345, Btus_2346.
Step 2: 2-Hydroxymuconate semialdehyde <=> 2-Hydroxymuconate. 2-Hydroxymuconate semialdehyde + NAD+ + H2O <=> 2-Hydroxymuconate + NADH + H+ (R02762, EC 1.2.1.85). Catalysed by aminomuconate-semialdehyde/2-hydroxymuconate-6-semialdehyde dehydrogenase: Btus_0966.
Step 3: 2-Hydroxymuconate <=> gamma-Oxalocrotonate (R03966, EC 5.3.2.6). Catalysed by 4-oxalocrotonate tautomerase: Btus_0971, Btus_2073.
Step 4: gamma-Oxalocrotonate <=> 2-Hydroxy-2,4-pentadienoate. gamma-Oxalocrotonate <=> 2-Hydroxy-2,4-pentadienoate + CO2 (R02602, EC 4.1.1.77). Catalysed by 2-oxo-3-hexenedioate decarboxylase: Btus_0970.
- Alternative to steps 2-4: 2-Hydroxymuconate semialdehyde <=> 2-Hydroxy-2,4-pentadienoate. 2-Hydroxy-2,4-pentadienoate + Formate <=> 2-Hydroxymuconate semialdehyde + H2O (R02604, EC 3.7.1.9). Catalysed by 2-hydroxymuconate-semialdehyde hydrolase: Btus_0963, Btus_2330, Btus_2553, Btus_2900.
Step 5: 2-Hydroxy-2,4-pentadienoate <=> 4-Hydroxy-2-oxopentanoate. 2-Hydroxy-2,4-pentadienoate + H2O <=> 4-Hydroxy-2-oxopentanoate (R02601, EC 4.2.1.80). Catalysed by 2-keto-4-pentenoate hydratase: Btus_0967.
Step 6: 4-Hydroxy-2-oxopentanoate <=> Pyruvate + Acetaldehyde. Acetaldehyde + Pyruvate <=> 4-Hydroxy-2-oxopentanoate (R00750, EC 4.1.3.39). Catalysed by 4-hydroxy-2-oxovalerate/4-hydroxy-2-oxohexanoate aldolase: Btus_0969.
Step 7: Acetaldehyde <=> Acetyl-CoA. Acetaldehyde + CoA + NAD+ <=> Acetyl-CoA + NADH + H+ (R00228, EC 1.2.1.10). Catalysed by acetaldehyde dehydrogenase: Btus_0968.
Step 8: New starting compound: 4-Methylcatechol <=> 2-Hydroxy-5-methyl-cis,cis-muconic semialdehyde. 4-Methylcatechol + Oxygen <=> 2-Hydroxy-5-methyl-cis,cis-muconic semialdehyde (R05295, EC 1.13.11.2). Catalysed by catechol 2,3-dioxygenase: Btus_0957, Btus_2070, Btus_2345, Btus_2346.
Step 9: 2-Hydroxy-5-methyl-cis,cis-muconic semialdehyde <=> 2-Hydroxy-5-methyl-cis,cis-muconate. 2-Hydroxy-5-methyl-cis,cis-muconic semialdehyde + NAD+ + H2O <=> 2-Hydroxy-5-methyl-cis,cis-muconate + NADH + H+ (R05353, EC 1.2.1.85). Catalysed by aminomuconate-semialdehyde/2-hydroxymuconate-6-semialdehyde dehydrogenase: Btus_0966.
Step 10: 2-Hydroxy-5-methyl-cis,cis-muconate <=> 2-Oxo-5-methyl-cis-muconate (R05389, EC 5.3.2.6). Catalysed by 4-oxalocrotonate tautomerase: Btus_0971, Btus_2073.
Step 11: 2-Oxo-5-methyl-cis-muconate <=> 2-Hydroxy-cis-hex-2,4-dienoate. 2-Oxo-5-methyl-cis-muconate <=> 2-Hydroxy-cis-hex-2,4-dienoate + CO2 (R05374, EC 4.1.1.77). Catalysed by 2-oxo-3-hexenedioate decarboxylase: Btus_0970.
- Alternative to steps 9-11: 2-Hydroxy-5-methyl-cis,cis-muconic semialdehyde <=> 2-Hydroxy-cis-hex-2,4-dienoate. 2-Hydroxy-5-methyl-cis,cis-muconic semialdehyde + H2O <=> Formate + 2-Hydroxy-cis-hex-2,4-dienoate (R05865, EC 3.7.1.9). Catalysed by 2-hydroxymuconate-semialdehyde hydrolase: Btus_0963, Btus_2330, Btus_2553, Btus_2900.
Step 12: 2-Hydroxy-cis-hex-2,4-dienoate <=> 4-Hydroxy-2-oxohexanoic acid. Reaction R05864. No gene is listed for this step.
Step 13: 4-Hydroxy-2-oxohexanoic acid <=> Pyruvate + Propanal. Propanal + Pyruvate <=> 4-Hydroxy-2-oxohexanoic acid (R05298, EC 4.1.3.43). Catalysed by 4-hydroxy-2-oxovalerate/4-hydroxy-2-oxohexanoate aldolase: Btus_0969.
Step 14: Propanal <=> Propanoyl-CoA. Reaction R09097. No gene is listed for this step.

Reductive pentose phosphate cycle (Calvin cycle) (module M00165, complete in this genome)
Step 1: CO2 + D-Ribulose 1,5-bisphosphate <=> 3-Phospho-D-glycerate. D-Ribulose 1,5-bisphosphate + CO2 + H2O <=> 2 3-Phospho-D-glycerate (R00024, EC 4.1.1.39). Catalysed by ribulose-bisphosphate carboxylase large chain: Btus_2871; ribulose-bisphosphate carboxylase small chain: Btus_2872.
Step 2: 3-Phospho-D-glycerate <=> 3-Phospho-D-glyceroyl phosphate. ATP + 3-Phospho-D-glycerate <=> ADP + 3-Phospho-D-glyceroyl phosphate (R01512, EC 2.7.2.3). Catalysed by phosphoglycerate kinase: Btus_2865.
Step 3: 3-Phospho-D-glyceroyl phosphate <=> D-Glyceraldehyde 3-phosphate. D-Glyceraldehyde 3-phosphate + Orthophosphate + NAD+ <=> 3-Phospho-D-glyceroyl phosphate + NADH + H+ (R01061, EC 1.2.1.12, 1.2.1.59). Catalysed by glyceraldehyde 3-phosphate dehydrogenase (phosphorylating): Btus_2143, Btus_2869; glyceraldehyde-3-phosphate dehydrogenase (NAD(P)+) (phosphorylating): Btus_1896. Alternatively: D-Glyceraldehyde 3-phosphate + Orthophosphate + NADP+ <=> 3-Phospho-D-glyceroyl phosphate + NADPH + H+ (R01063, EC 1.2.1.59). Catalysed by glyceraldehyde-3-phosphate dehydrogenase (NAD(P)+) (phosphorylating): Btus_1896.
Step 4: D-Glyceraldehyde 3-phosphate <=> Glycerone phosphate (R01015, EC 5.3.1.1). Catalysed by triosephosphate isomerase (TIM): Btus_2141.
Step 5: D-Glyceraldehyde 3-phosphate + Glycerone phosphate <=> D-Fructose 1,6-bisphosphate. D-Fructose 1,6-bisphosphate <=> Glycerone phosphate + D-Glyceraldehyde 3-phosphate (R01068, EC 4.1.2.13). Catalysed by fructose-bisphosphate aldolase, class II: Btus_2867, Btus_3269.
Step 6: D-Fructose 1,6-bisphosphate <=> D-Fructose 6-phosphate. D-Fructose 1,6-bisphosphate + H2O <=> D-Fructose 6-phosphate + Orthophosphate (R00762, EC 3.1.3.11). Catalysed by fructose-1,6-bisphosphatase II: Btus_2870, Btus_3263.
Step 7: D-Fructose 6-phosphate + D-Glyceraldehyde 3-phosphate <=> D-Erythrose 4-phosphate + D-Xylulose 5-phosphate (R01067, EC 2.2.1.1). Catalysed by transketolase: Btus_2647, Btus_2875.
Step 8: D-Erythrose 4-phosphate + Glycerone phosphate <=> Sedoheptulose 1,7-bisphosphate. Sedoheptulose 1,7-bisphosphate <=> Glycerone phosphate + D-Erythrose 4-phosphate (R01829, EC 4.1.2.13). Catalysed by fructose-bisphosphate aldolase, class II: Btus_2867, Btus_3269.
Step 9: From the product of step 7: D-Erythrose 4-phosphate + D-Fructose 6-phosphate <=> Sedoheptulose 7-phosphate + D-Glyceraldehyde 3-phosphate. Sedoheptulose 7-phosphate + D-Glyceraldehyde 3-phosphate <=> D-Erythrose 4-phosphate + D-Fructose 6-phosphate (R08575, EC 2.2.1.2). Catalysed by transaldolase: Btus_3268.
Step 10: From the product of step 8: Sedoheptulose 1,7-bisphosphate <=> Sedoheptulose 7-phosphate. Reaction R01845. No gene is listed for this step.
Step 11: Sedoheptulose 7-phosphate + D-Glyceraldehyde 3-phosphate <=> D-Ribose 5-phosphate + D-Xylulose 5-phosphate (R01641, EC 2.2.1.1). Catalysed by transketolase: Btus_2647, Btus_2875.
Step 12: D-Ribose 5-phosphate <=> D-Ribulose 5-phosphate (R01056, EC 5.3.1.6). Catalysed by ribose 5-phosphate isomerase B: Btus_2877, Btus_3246.
Step 13: From the product of step 11: D-Xylulose 5-phosphate <=> D-Ribulose 5-phosphate. D-Ribulose 5-phosphate <=> D-Xylulose 5-phosphate (R01529, EC 5.1.3.1). Catalysed by ribulose-phosphate 3-epimerase: Btus_1428.
Step 14: D-Ribulose 5-phosphate <=> D-Ribulose 1,5-bisphosphate. ATP + D-Ribulose 5-phosphate <=> ADP + D-Ribulose 1,5-bisphosphate (R01523, EC 2.7.1.19). Catalysed by phosphoribulokinase: Btus_2868.

Valine/isoleucine biosynthesis, pyruvate => valine / 2-oxobutanoate => isoleucine (module M00019, complete in this genome)
Step 1: Pyruvate <=> (S)-2-Acetolactate. (S)-2-Acetolactate + CO2 <=> 2 Pyruvate (R00226, EC 2.2.1.6). Catalysed by acetolactate synthase I/II/III large subunit: Btus_0283, Btus_0945; acetolactate synthase I/III small subunit: Btus_0946.
Step 2: (S)-2-Acetolactate <=> 3-Hydroxy-3-methyl-2-oxobutanoic acid (R05071, EC 1.1.1.86). Catalysed by ketol-acid reductoisomerase: Btus_0947.
Step 3: 3-Hydroxy-3-methyl-2-oxobutanoic acid => (R)-2,3-Dihydroxy-3-methylbutanoate. (R)-2,3-Dihydroxy-3-methylbutanoate + NADP+ <=> 3-Hydroxy-3-methyl-2-oxobutanoic acid + NADPH + H+ (R04440, EC 1.1.1.86). Catalysed by ketol-acid reductoisomerase: Btus_0947.
- Alternative to steps 2-3: (S)-2-Acetolactate => (R)-2,3-Dihydroxy-3-methylbutanoate. (R)-2,3-Dihydroxy-3-methylbutanoate + NADP+ <=> (S)-2-Acetolactate + NADPH + H+ (R04439, EC 1.1.1.86). Catalysed by ketol-acid reductoisomerase: Btus_0947.
Step 4: (R)-2,3-Dihydroxy-3-methylbutanoate <=> 3-Methyl-2-oxobutanoic acid. (R)-2,3-Dihydroxy-3-methylbutanoate <=> 3-Methyl-2-oxobutanoic acid + H2O (R04441, EC 4.2.1.9). Catalysed by dihydroxy-acid dehydratase: Btus_1022.
Step 5: 3-Methyl-2-oxobutanoic acid <=> L-Valine. L-Valine + 2-Oxoglutarate <=> 3-Methyl-2-oxobutanoic acid + L-Glutamate (R01214, EC 2.6.1.42). Catalysed by branched-chain amino acid aminotransferase: Btus_0253, Btus_0944.
Step 6: New starting compound: 2-Oxobutanoate <=> (S)-2-Aceto-2-hydroxybutanoate. Pyruvate + 2-Oxobutanoate <=> (S)-2-Aceto-2-hydroxybutanoate + CO2 (R08648, EC 2.2.1.6). Catalysed by acetolactate synthase I/II/III large subunit: Btus_0283, Btus_0945; acetolactate synthase I/III small subunit: Btus_0946.
Step 7: (S)-2-Aceto-2-hydroxybutanoate <=> (R)-3-Hydroxy-3-methyl-2-oxopentanoate (R05069, EC 1.1.1.86). Catalysed by ketol-acid reductoisomerase: Btus_0947.
Step 8: (R)-3-Hydroxy-3-methyl-2-oxopentanoate => (R)-2,3-Dihydroxy-3-methylpentanoate. (R)-2,3-Dihydroxy-3-methylpentanoate + NADP+ <=> (R)-3-Hydroxy-3-methyl-2-oxopentanoate + NADPH + H+ (R05068, EC 1.1.1.86). Catalysed by ketol-acid reductoisomerase: Btus_0947.
Step 9: (R)-2,3-Dihydroxy-3-methylpentanoate <=> (S)-3-Methyl-2-oxopentanoic acid. (R)-2,3-Dihydroxy-3-methylpentanoate <=> (S)-3-Methyl-2-oxopentanoic acid + H2O (R05070, EC 4.2.1.9). Catalysed by dihydroxy-acid dehydratase: Btus_1022.
Step 10: (S)-3-Methyl-2-oxopentanoic acid <=> L-Isoleucine. L-Isoleucine + 2-Oxoglutarate <=> (S)-3-Methyl-2-oxopentanoic acid + L-Glutamate (R02199, EC 2.6.1.42). Catalysed by branched-chain amino acid aminotransferase: Btus_0253, Btus_0944.

Glycolysis (Embden-Meyerhof pathway), glucose => pyruvate (module M00001, complete in this genome)
Step 1: alpha-D-Glucose <=> alpha-D-Glucose 6-phosphate. ATP + alpha-D-Glucose <=> ADP + alpha-D-Glucose 6-phosphate (R01786, EC 2.7.1.2). Catalysed by glucokinase: Btus_2420.
Step 2: alpha-D-Glucose 6-phosphate <=> D-Fructose 6-phosphate (R13199, EC 5.3.1.9). Catalysed by glucose-6-phosphate isomerase: Btus_1909.
Step 3: D-Fructose 6-phosphate <=> D-Fructose 1,6-bisphosphate. ATP + D-Fructose 6-phosphate <=> ADP + D-Fructose 1,6-bisphosphate (R00756, EC 2.7.1.11). Catalysed by 6-phosphofructokinase 1: Btus_2431.
Step 4: D-Fructose 1,6-bisphosphate <=> Glycerone phosphate + D-Glyceraldehyde 3-phosphate. Reaction R01068 (Btus_2867, Btus_3269), as in step 5 of module M00165.
Step 5: Glycerone phosphate <=> D-Glyceraldehyde 3-phosphate. Reaction R01015 (Btus_2141), as in step 4 of module M00165.
Step 6: D-Glyceraldehyde 3-phosphate <=> 3-Phospho-D-glyceroyl phosphate. Reaction R01061 (Btus_2143, Btus_2869, Btus_1896), as in step 3 of module M00165. Alternatively: Reaction R01063 (Btus_1896), as in step 3 of module M00165.
Step 7: 3-Phospho-D-glyceroyl phosphate <=> 3-Phospho-D-glycerate. Reaction R01512 (Btus_2865), as in step 2 of module M00165.
Step 8: 3-Phospho-D-glycerate <=> 2-Phospho-D-glycerate. 2-Phospho-D-glycerate <=> 3-Phospho-D-glycerate (R01518, EC 5.4.2.11, 5.4.2.12). Catalysed by 2,3-bisphosphoglycerate-independent phosphoglycerate mutase: Btus_2140; 2,3-bisphosphoglycerate-dependent phosphoglycerate mutase: Btus_0713.
Step 9: 2-Phospho-D-glycerate <=> Phosphoenolpyruvate. 2-Phospho-D-glycerate <=> Phosphoenolpyruvate + H2O (R00658, EC 4.2.1.11). Catalysed by enolase 1/2/3: Btus_2139.
Step 10: Phosphoenolpyruvate <=> Pyruvate. ATP + Pyruvate <=> ADP + Phosphoenolpyruvate (R00200, EC 2.7.1.40). Catalysed by pyruvate kinase: Btus_2430.

Deoxyribonucleotide biosynthesis, ADP/GDP/CDP/UDP => dATP/dGTP/dCTP/dUTP (module M00053, complete in this genome)
Step 1: ADP <=> dADP. dADP + Thioredoxin disulfide + H2O <=> Thioredoxin + ADP (R02017, EC 1.17.4.1). Catalysed by ribonucleoside-diphosphate reductase alpha chain: Btus_0448; ribonucleoside-diphosphate reductase beta chain: Btus_1062.
Step 2: dADP <=> dATP. ATP + dADP <=> ADP + dATP (R01137, EC 2.7.4.6). Catalysed by nucleoside-diphosphate kinase: Btus_1753.
Step 3: New starting compound: GDP <=> dGDP. dGDP + Thioredoxin disulfide + H2O <=> GDP + Thioredoxin (R02019, EC 1.17.4.1). Catalysed by ribonucleoside-diphosphate reductase alpha chain: Btus_0448; ribonucleoside-diphosphate reductase beta chain: Btus_1062.
Step 4: dGDP <=> dGTP. ATP + dGDP <=> ADP + dGTP (R01857, EC 2.7.4.6). Catalysed by nucleoside-diphosphate kinase: Btus_1753.
Step 5: New starting compound: CDP <=> dCDP. dCDP + Thioredoxin disulfide + H2O <=> Thioredoxin + CDP (R02024, EC 1.17.4.1). Catalysed by ribonucleoside-diphosphate reductase alpha chain: Btus_0448; ribonucleoside-diphosphate reductase beta chain: Btus_1062.
Step 6: dCDP <=> dCTP. ATP + dCDP <=> ADP + dCTP (R02326, EC 2.7.4.6). Catalysed by nucleoside-diphosphate kinase: Btus_1753.
Step 7: New starting compound: UDP <=> dUDP. dUDP + Thioredoxin disulfide + H2O <=> Thioredoxin + UDP (R02018, EC 1.17.4.1). Catalysed by ribonucleoside-diphosphate reductase alpha chain: Btus_0448; ribonucleoside-diphosphate reductase beta chain: Btus_1062.
Step 8: dUDP <=> dUTP. ATP + dUDP <=> ADP + dUTP (R02331, EC 2.7.4.6). Catalysed by nucleoside-diphosphate kinase: Btus_1753.

Siroheme biosynthesis, glutamyl-tRNA => siroheme (module M00846, complete in this genome)
Step 1: L-Glutamyl-tRNA(Glu) <=> (S)-4-Amino-5-oxopentanoate. L-Glutamyl-tRNA(Glu) + NADPH + H+ <=> (S)-4-Amino-5-oxopentanoate + tRNA(Glu) + NADP+ (R04109, EC 1.2.1.70). Catalysed by glutamyl-tRNA reductase: Btus_0649.
Step 2: (S)-4-Amino-5-oxopentanoate <=> 5-Aminolevulinate. 5-Aminolevulinate <=> (S)-4-Amino-5-oxopentanoate (R02272, EC 5.4.3.8). Catalysed by glutamate-1-semialdehyde 2,1-aminomutase: Btus_0656, Btus_1082.
Step 3: 5-Aminolevulinate <=> Porphobilinogen. 2 5-Aminolevulinate <=> Porphobilinogen + 2 H2O (R00036, EC 4.2.1.24). Catalysed by porphobilinogen synthase: Btus_0654.
Step 4: Porphobilinogen <=> Hydroxymethylbilane. 4 Porphobilinogen + H2O <=> Hydroxymethylbilane + 4 Ammonia (R00084, EC 2.5.1.61). Catalysed by hydroxymethylbilane synthase: Btus_0652.
Step 5: Hydroxymethylbilane <=> Uroporphyrinogen III. Hydroxymethylbilane <=> Uroporphyrinogen III + H2O (R03165, EC 4.2.1.75). Catalysed by uroporphyrinogen III methyltransferase / synthase: Btus_0653.
Step 6: Uroporphyrinogen III <=> Precorrin 2. 2 S-Adenosyl-L-methionine + Uroporphyrinogen III <=> 2 S-Adenosyl-L-homocysteine + Precorrin 2 (R03194, EC 2.1.1.107). Catalysed by uroporphyrinogen III methyltransferase / synthase: Btus_0653.
Step 7: Precorrin 2 <=> Sirohydrochlorin. Precorrin 2 + NAD+ <=> Sirohydrochlorin + NADH + H+ (R03947, EC 1.3.1.76). Catalysed by precorrin-2 dehydrogenase: Btus_0651.
Step 8: Sirohydrochlorin <=> Siroheme. Siroheme + 2 H+ <=> Fe2+ + Sirohydrochlorin (R02864, EC 4.99.1.4). Catalysed by sirohydrochlorin ferrochelatase: Btus_1798.

PreQ1 biosynthesis, GTP => 7-Aminomethyl-7-deazaguanine (module M00988, complete in this genome)
Step 1: GTP <=> Formamidopyrimidine nucleoside triphosphate. GTP + H2O <=> Formamidopyrimidine nucleoside triphosphate (R00428, EC 3.5.4.16). Catalysed by GTP cyclohydrolase IA: Btus_1790.
Step 2: Formamidopyrimidine nucleoside triphosphate <=> 2,5-Diaminopyrimidine nucleoside triphosphate. Formamidopyrimidine nucleoside triphosphate + H2O <=> 2,5-Diaminopyrimidine nucleoside triphosphate + Formate (R05046, EC 3.5.4.16). Catalysed by GTP cyclohydrolase IA: Btus_1790.
Step 3: 2,5-Diaminopyrimidine nucleoside triphosphate <=> 2,5-Diamino-6-(5'-triphosphoryl-3',4'-trihydroxy-2'-oxopentyl)-amino-4-oxopyrimidine (R05048, EC 3.5.4.16). Catalysed by GTP cyclohydrolase IA: Btus_1790.
Step 4: 2,5-Diamino-6-(5'-triphosphoryl-3',4'-trihydroxy-2'-oxopentyl)-amino-4-oxopyrimidine <=> 7,8-Dihydroneopterin 3'-triphosphate. 7,8-Dihydroneopterin 3'-triphosphate + H2O <=> 2,5-Diamino-6-(5'-triphosphoryl-3',4'-trihydroxy-2'-oxopentyl)-amino-4-oxopyrimidine (R04639, EC 3.5.4.16). Catalysed by GTP cyclohydrolase IA: Btus_1790.
Step 5: 7,8-Dihydroneopterin 3'-triphosphate <=> 6-Carboxy-5,6,7,8-tetrahydropterin. 7,8-Dihydroneopterin 3'-triphosphate + H2O <=> 6-Carboxy-5,6,7,8-tetrahydropterin + Acetaldehyde + Triphosphate (R09959, EC 4.1.2.50). Catalysed by 6-pyruvoyltetrahydropterin/6-carboxytetrahydropterin synthase: Btus_0459.
Step 6: 6-Carboxy-5,6,7,8-tetrahydropterin <=> 7-Carboxy-7-carbaguanine. 6-Carboxy-5,6,7,8-tetrahydropterin <=> 7-Carboxy-7-carbaguanine + Ammonia (R10002, EC 4.3.99.3). Catalysed by 7-carboxy-7-deazaguanine synthase: Btus_0458.
Step 7: 7-Carboxy-7-carbaguanine <=> 7-Cyano-7-carbaguanine. 2 ATP + Ammonia + 7-Carboxy-7-carbaguanine <=> 2 AMP + 2 Diphosphate + 7-Cyano-7-carbaguanine (R09978, EC 6.3.4.20). Catalysed by 7-cyano-7-deazaguanine synthase: Btus_0457.
Step 8: 7-Cyano-7-carbaguanine <=> 7-Aminomethyl-7-carbaguanine. 7-Aminomethyl-7-carbaguanine + 2 NADP+ <=> 7-Cyano-7-carbaguanine + 2 NADPH + 2 H+ (R07605, EC 1.7.1.13). Catalysed by 7-cyano-7-deazaguanine reductase: Btus_2372.

UDP-MurNAc biosynthesis, Fru-6P => UDP-MurNAc (module M00995, complete in this genome)
Step 1: D-Fructose 6-phosphate <=> D-Glucosamine 6-phosphate. L-Glutamine + D-Fructose 6-phosphate <=> L-Glutamate + D-Glucosamine 6-phosphate (R00768, EC 2.6.1.16). Catalysed by glutamine---fructose-6-phosphate transaminase (isomerizing): Btus_0199.
Step 2: D-Glucosamine 6-phosphate <=> alpha-D-Glucosamine 1-phosphate. alpha-D-Glucosamine 1-phosphate <=> D-Glucosamine 6-phosphate (R02060, EC 5.4.2.10). Catalysed by phosphoglucosamine mutase: Btus_0198.
Step 3: alpha-D-Glucosamine 1-phosphate <=> N-Acetyl-alpha-D-glucosamine 1-phosphate. Acetyl-CoA + alpha-D-Glucosamine 1-phosphate <=> CoA + N-Acetyl-alpha-D-glucosamine 1-phosphate (R05332, EC 2.3.1.157). Catalysed by bifunctional UDP-N-acetylglucosamine pyrophosphorylase / glucosamine-1-phosphate N-acetyltransferase: Btus_0069.
